A KEGG organism pathway
Organism: Drepanopeziza brunnea (Eukaryotes > Fungi > Ascomycetes > Leotiomycetes) (part 7 of 10)
Derived from the reference map by orthology, which does not show that the pathway is active here.

Further reactions:
Pyruvate <=> L-Cysteine. L-Cysteine + H2O <=> Hydrogen sulfide + Pyruvate + Ammonia (R00782, EC 4.4.1.1, 4.4.1.13). Catalysed by cystathionine gamma-lyase: MBM_02250; cysteine-S-conjugate beta-lyase: MBM_01732.
L-Cystine <=> Thiocysteine. L-Cystine + H2O <=> Pyruvate + Ammonia + Thiocysteine (R02408, EC 4.4.1.1, 4.4.1.13). Catalysed by cystathionine gamma-lyase: MBM_02250; cysteine-S-conjugate beta-lyase: MBM_01732.
L-Cysteate <=> 3-Sulfopyruvate. L-Cysteate + 2-Oxoglutarate <=> 3-Sulfopyruvate + L-Glutamate (R02433, EC 2.6.1.1). Catalysed by aspartate aminotransferase, cytoplasmic: MBM_00726; aspartate aminotransferase, mitochondrial: MBM_08997.
Pyruvate <=> Mercaptopyruvate. Mercaptopyruvate + Thioredoxin <=> Hydrogen sulfide + Pyruvate + Thioredoxin disulfide (R03105, EC 2.8.1.2). Catalysed by thiosulfate/3-mercaptopyruvate sulfurtransferase: MBM_04766.
3-Sulfinylpyruvate <=> 3-Sulfino-L-alanine. 3-Sulfino-L-alanine + 2-Oxoglutarate <=> 3-Sulfinylpyruvate + L-Glutamate (R02619, EC 2.6.1.1). Catalysed by aspartate aminotransferase, cytoplasmic: MBM_00726; aspartate aminotransferase, mitochondrial: MBM_08997.
3-Sulfino-L-alanine <=> L-Cysteine. L-Cysteine + Oxygen <=> 3-Sulfino-L-alanine (R00893, EC 1.13.11.20). Catalysed by cysteine dioxygenase: MBM_03667, MBM_04259.
L-Cysteine + [Enzyme]-cysteine <=> [Enzyme]-S-sulfanylcysteine. [Enzyme]-cysteine + L-Cysteine <=> [Enzyme]-S-sulfanylcysteine + L-Alanine (R07460, EC 2.8.1.7). Catalysed by cysteine desulfurase: MBM_00523.
3-Sulfino-L-alanine <=> Hypotaurine. 3-Sulfino-L-alanine <=> Hypotaurine + CO2 (R02466, EC 4.1.1.15). Catalysed by glutamate decarboxylase: MBM_01166, MBM_09392.
Taurine <=> L-Cysteate. L-Cysteate <=> Taurine + CO2 (R01682, EC 4.1.1.15). Catalysed by glutamate decarboxylase: MBM_01166, MBM_09392.
Hypotaurine <=> Taurine. Hypotaurine + NADPH + H+ + Oxygen <=> Taurine + NADP+ + H2O (R12959, EC 1.8.1.-). Catalysed by dimethylaniline monooxygenase (N-oxide forming) / hypotaurine monooxygenase: MBM_06716.
Pyruvate <=> (R)-Lactate. Pyruvate + (R)-2-Hydroxyglutarate <=> (R)-Lactate + 2-Oxoglutarate (R11593, EC 1.1.99.40). Catalysed by (R)-2-hydroxyglutarate---pyruvate transhydrogenase: MBM_06930.
Mercaptopyruvate <=> L-Cysteine. L-Cysteine + 2-Oxoglutarate <=> Mercaptopyruvate + Glutamate (R00896, EC 2.6.1.1). Catalysed by aspartate aminotransferase, cytoplasmic: MBM_00726; aspartate aminotransferase, mitochondrial: MBM_08997.
Phosphoenolpyruvate <=> Pyruvate. Nucleoside triphosphate + Pyruvate <=> NDP + Phosphoenolpyruvate (R02320, EC 2.7.1.40). Catalysed by pyruvate kinase: MBM_08731.
Glyoxylate <=> Glycolate. Glycolate + NAD+ <=> Glyoxylate + NADH + H+ (R00717, EC 1.1.1.26). Catalysed by glyoxylate reductase: MBM_04970, MBM_05783.
2-Oxoglutarate <=> Succinyl-CoA. 2-Oxoglutarate + CoA + NAD+ <=> Succinyl-CoA + CO2 + NADH + H+ (R08549, EC 1.2.1.105). Catalysed by 2-oxoglutarate dehydrogenase E1 component: MBM_04113; dihydrolipoyl dehydrogenase: MBM_06865; 2-oxoglutarate dehydrogenase E2 component (dihydrolipoamide succinyltransferase): MBM_06323.
trans,trans-Farnesyl diphosphate <=> Aristolochene. trans,trans-Farnesyl diphosphate <=> Aristolochene + Diphosphate (R02307, EC 4.2.3.9). Catalysed by aristolochene synthase: MBM_07677.
trans,trans-Farnesyl diphosphate <=> Squalene. 2 trans,trans-Farnesyl diphosphate + NADPH + H+ <=> Squalene + 2 Diphosphate + NADP+ (R06223, EC 2.5.1.21). Catalysed by farnesyl-diphosphate farnesyltransferase: MBM_09225.
Lanosterol <=> 4,4-Dimethyl-5alpha-cholesta-8,14,24-trien-3beta-ol. Lanosterol + 6 Reduced ferredoxin + 6 H+ + 3 Oxygen <=> 4,4-Dimethyl-5alpha-cholesta-8,14,24-trien-3beta-ol + Formate + 6 Oxidized ferredoxin + 4 H2O (R12323, EC 1.14.15.36). Catalysed by sterol 14alpha-demethylase: MBM_02571.
Zymosterol <=> 5alpha-Cholesta-7,24-dien-3beta-ol (R04804, EC 5.3.3.5). Catalysed by cholestenol Delta-isomerase: MBM_00983, MBM_06609.
Desmosterol <=> Cholesterol. Cholesterol + NADP+ <=> Desmosterol + H+ + NADPH (R01457, EC 1.3.1.72). Catalysed by Delta24-sterol reductase: MBM_00612, MBM_03745.
7-Dehydrodesmosterol <=> 7-Dehydrocholesterol. 7-Dehydrodesmosterol + NADPH + H+ <=> 7-Dehydrocholesterol + NADP+ (R07507, EC 1.3.1.72). Catalysed by Delta24-sterol reductase: MBM_00612, MBM_03745.
Succinate semialdehyde <=> 2,4-Dihydroxyhept-2-enedioate. Succinate semialdehyde + Pyruvate <=> 2,4-Dihydroxyhept-2-enedioate (R01647, EC 4.1.2.52). Catalysed by 4-hydroxy-2-oxoheptanedioate aldolase: MBM_05907, MBM_09240.
Lathosterol <=> 5alpha-Cholesta-7,24-dien-3beta-ol. Lathosterol + NADP+ <=> 5alpha-Cholesta-7,24-dien-3beta-ol + NADPH + H+ (R05703, EC 1.3.1.72). Catalysed by Delta24-sterol reductase: MBM_00612, MBM_03745.
2-Methylpropanoyl-CoA <=> 2-Methylprop-2-enoyl-CoA. 2-Methylpropanoyl-CoA + Acceptor <=> 2-Methylprop-2-enoyl-CoA + Reduced acceptor (R02661, EC 1.3.8.5, 1.3.8.7). Catalysed by acyl-CoA dehydrogenase: MBM_03657, MBM_04180; short-chain 2-methylacyl-CoA dehydrogenase: MBM_00834.
2-Methylprop-2-enoyl-CoA <=> (S)-3-Hydroxyisobutyryl-CoA. 2-Methylprop-2-enoyl-CoA + H2O <=> (S)-3-Hydroxyisobutyryl-CoA (R04224, EC 4.2.1.17). Catalysed by enoyl-CoA hydratase: MBM_08197.
(S)-3-Hydroxyisobutyrate <=> (S)-Methylmalonate semialdehyde. (S)-3-Hydroxyisobutyrate + NAD+ <=> (S)-Methylmalonate semialdehyde + NADH + H+ (R05066, EC 1.1.1.31). Catalysed by 3-hydroxyisobutyrate dehydrogenase: MBM_07746; 3-hydroxyisobutyrate/3-hydroxypropionate dehydrogenase: MBM_02485, MBM_02490, MBM_03263.
(S)-Methylmalonate semialdehyde <=> Propanoyl-CoA. (S)-Methylmalonate semialdehyde + CoA + NAD+ <=> Propanoyl-CoA + CO2 + NADH + H+ (R00935, EC 1.2.1.27). Catalysed by malonate-semialdehyde dehydrogenase (acetylating) / methylmalonate-semialdehyde dehydrogenase: MBM_02522.
(S)-Methylmalonate semialdehyde <=> Methylmalonate. (S)-Methylmalonate semialdehyde + NAD+ + H2O <=> Methylmalonate + NADH + H+ (R03869, EC 1.2.1.3). Catalysed by aldehyde dehydrogenase (NAD+): MBM_03637, MBM_05218.
(S)-Methylmalonate semialdehyde <=> L-3-Aminoisobutanoate. L-3-Aminoisobutanoate + 2-Oxoglutarate <=> (S)-Methylmalonate semialdehyde + L-Glutamate (R04188, EC 2.6.1.22). Catalysed by 4-aminobutyrate aminotransferase / (S)-3-amino-2-methylpropionate transaminase: MBM_00949.
2-Methylpropanoyl-CoA <=> [Dihydrolipoyllysine-residue (2-methylpropanoyl)transferase] S-(2-methylpropanoyl)dihydrolipoyllysine. 2-Methylpropanoyl-CoA + Enzyme N6-(dihydrolipoyl)lysine <=> CoA + [Dihydrolipoyllysine-residue (2-methylpropanoyl)transferase] S-(2-methylpropanoyl)dihydrolipoyllysine (R02662, EC 2.3.1.168). Catalysed by 2-oxoisovalerate dehydrogenase E2 component (dihydrolipoyl transacylase): MBM_05909.
(9Z,12Z,15Z)-Octadecatrienoic acid <=> Phosphatidylcholine. Phosphatidylcholine + H2O <=> 1-Acyl-sn-glycero-3-phosphocholine + (9Z,12Z,15Z)-Octadecatrienoic acid (R07859, EC 3.1.1.4). Catalysed by TAG lipase / steryl ester hydrolase / phospholipase A2 / LPA acyltransferase: MBM_00894; cytosolic phospholipase A2: MBM_02873.
Phosphatidylcholine <=> Phosphatidate. Phosphatidylcholine + H2O <=> Phosphatidate + Choline (R01310, EC 3.1.4.4). Catalysed by phospholipase D1/2: MBM_00690, MBM_02701, MBM_07928.
Phenylpyruvate <=> 2-Hydroxyphenylacetate. Phenylpyruvate + Oxygen <=> 2-Hydroxyphenylacetate + CO2 (R01372, EC 1.13.11.27). Catalysed by 4-hydroxyphenylpyruvate dioxygenase: MBM_05549.
2-Phenylacetamide <=> Phenylacetic acid. 2-Phenylacetamide + H2O <=> Phenylacetic acid + Ammonia (R02540, EC 3.5.1.4). Catalysed by amidase: MBM_00009, MBM_00100, MBM_00380, MBM_01880, MBM_07401, MBM_08137, MBM_08413.
3-Fumarylpyruvate <=> Fumarate + Pyruvate. 3-Fumarylpyruvate + H2O <=> Fumarate + Pyruvate (R01085, EC 3.7.1.5). Catalysed by acylpyruvate hydrolase: MBM_04812.
Phenylacetic acid <=> 2-Hydroxyphenylacetate. Phenylacetic acid + [Reduced NADPH---hemoprotein reductase] + Oxygen <=> 2-Hydroxyphenylacetate + [Oxidized NADPH---hemoprotein reductase] + H2O (R05487, EC 1.14.14.54). Catalysed by phenylacetate 2-hydroxylase: MBM_06099.
L-Phenylalanine <=> 2-Phenylacetamide. L-Phenylalanine + Oxygen <=> 2-Phenylacetamide + CO2 (R00698, EC 1.11.1.21). Catalysed by catalase-peroxidase: MBM_01653, MBM_04531.
L-Phenylalanine <=> Phenethylamine. L-Phenylalanine <=> Phenethylamine + CO2 (R00699, EC 4.1.1.28). Catalysed by aromatic-L-amino-acid/L-tryptophan decarboxylase: MBM_06276.
L-Tyrosine + 3,4-Dihydroxy-L-phenylalanine <=> Dopaquinone. 3,4-Dihydroxy-L-phenylalanine + L-Tyrosine + Oxygen <=> Dopaquinone + 3,4-Dihydroxy-L-phenylalanine + H2O (R02078, EC 1.14.18.1). Catalysed by tyrosinase: MBM_00428, MBM_00926, MBM_01261, MBM_01908, MBM_04238, MBM_05368, MBM_06721, MBM_07856, MBM_08430, MBM_09162, MBM_09776.
Mandelonitrile <=> Prunasin. Prunasin + H2O <=> Mandelonitrile + D-Glucose (R02558, EC 3.2.1.21). Catalysed by beta-glucosidase: MBM_01183, MBM_02089; beta-glucosidase: MBM_00209, MBM_02147, MBM_02499, MBM_03435, MBM_04659, MBM_04692, MBM_05263, MBM_06992, MBM_07286, MBM_09941.
Prunasin <=> Amygdalin. Prunasin + D-Glucose <=> Amygdalin + H2O (R02985, EC 3.2.1.21). Catalysed by beta-glucosidase: MBM_01183, MBM_02089; beta-glucosidase: MBM_00209, MBM_02147, MBM_02499, MBM_03435, MBM_04659, MBM_04692, MBM_05263, MBM_06992, MBM_07286, MBM_09941.
Caffeate <=> Caffeoyl-CoA. ATP + Caffeate + CoA <=> AMP + Diphosphate + Caffeoyl-CoA (R01943, EC 6.2.1.12). Catalysed by 4-coumarate--CoA ligase: MBM_00248, MBM_02473, MBM_03576.
Isoquercitrin <=> Rutin. Rutin + H2O <=> Isoquercitrin + beta-L-Rhamnose (R13063, EC 3.2.1.40). Catalysed by alpha-L-rhamnosidase: MBM_00922.
Quercetin <=> Isoquercitrin. Isoquercitrin + H2O <=> Quercetin + beta-D-Glucose (R13065, EC 3.2.1.21). Catalysed by beta-glucosidase: MBM_00209, MBM_02147, MBM_02499, MBM_03435, MBM_04659, MBM_04692, MBM_05263, MBM_06992, MBM_07286, MBM_09941.
Ferulate <=> Feruloyl-CoA. ATP + Ferulate + CoA <=> AMP + Diphosphate + Feruloyl-CoA (R02194, EC 6.2.1.12). Catalysed by 4-coumarate--CoA ligase: MBM_00248, MBM_02473, MBM_03576.
Sinapate <=> Sinapoyl-CoA. ATP + Sinapate + CoA <=> AMP + Diphosphate + Sinapoyl-CoA (R02221, EC 6.2.1.12). Catalysed by 4-coumarate--CoA ligase: MBM_00248, MBM_02473, MBM_03576.
5-Hydroxyferulic acid <=> 5-Hydroxyferuloyl-CoA. 5-Hydroxyferulic acid + CoA + ATP <=> 5-Hydroxyferuloyl-CoA + AMP + Diphosphate (R06583, EC 6.2.1.12). Catalysed by 4-coumarate--CoA ligase: MBM_00248, MBM_02473, MBM_03576.
4-Coumaryl alcohol <=> p-Hydroxyphenyl lignin (R04007, EC 1.11.1.21). Catalysed by catalase-peroxidase: MBM_01653, MBM_04531.
Coniferyl alcohol <=> Guaiacyl lignin (R02596, EC 1.11.1.21). Catalysed by catalase-peroxidase: MBM_01653, MBM_04531.
Sinapyl alcohol <=> Syringyl lignin (R03919, EC 1.11.1.21). Catalysed by catalase-peroxidase: MBM_01653, MBM_04531.
D-Ribulose 5-phosphate <=> D-Ribulose. ATP + D-Ribulose <=> ADP + D-Ribulose 5-phosphate (R01526, EC 2.7.1.47). Catalysed by D-ribulokinase: MBM_05539.
GMP <=> GDP. GDP + H2O <=> GMP + Orthophosphate (R00328, EC 3.6.1.5). Catalysed by Golgi apyrase: MBM_06708.
GDP <=> GTP. GTP + H2O <=> GDP + Orthophosphate (R00335, EC 3.6.1.5). Catalysed by Golgi apyrase: MBM_06708.
Guanosine 3'-diphosphate 5'-triphosphate <=> Guanosine 3',5'-bis(diphosphate). Guanosine 3'-diphosphate 5'-triphosphate + H2O <=> Guanosine 3',5'-bis(diphosphate) + Orthophosphate (R03409, EC 3.6.1.11). Catalysed by exopolyphosphatase: MBM_00788.
GDP <=> GTP. GTP + Pyruvate <=> GDP + Phosphoenolpyruvate (R00430, EC 2.7.1.40). Catalysed by pyruvate kinase: MBM_08731.
GTP <=> 3',5'-Cyclic GMP. GTP <=> 3',5'-Cyclic GMP + Diphosphate (R00434, EC 4.6.1.1). Catalysed by adenylate cyclase: MBM_01388.
Xanthosine 5'-phosphate <=> Xanthosine. Xanthosine 5'-phosphate + H2O <=> Xanthosine + Orthophosphate (R02719, EC 3.1.3.5). Catalysed by 5'-nucleotidase: MBM_05161.
1,7-Dimethylxanthine <=> 1,7-Dimethyluric acid. 1,7-Dimethylxanthine + Oxygen + H2O <=> 1,7-Dimethyluric acid + Hydrogen peroxide (R07977, EC 1.17.3.2). Catalysed by xanthine dehydrogenase/oxidase: MBM_00517.
dGTP <=> dGMP. dGTP + H2O <=> dGMP + Diphosphate (R01855, EC 3.6.1.-). Catalysed by XTP/dITP diphosphohydrolase: MBM_08258.
Deoxyguanosine <=> dGMP. dGMP + H2O <=> Deoxyguanosine + Orthophosphate (R01968, EC 3.1.3.5, 3.1.3.89). Catalysed by 5'-nucleotidase: MBM_05161; 5'-deoxynucleotidase: MBM_06544.
Dihydrofolate <=> Folate. Dihydrofolate + NAD+ <=> Folate + NADH + H+ (R02235, EC 1.5.1.3). Catalysed by dihydrofolate reductase: MBM_00385.
Folate <=> Tetrahydrofolate. Tetrahydrofolate + 2 NAD+ <=> Folate + 2 NADH + 2 H+ (R00937, EC 1.5.1.3). Catalysed by dihydrofolate reductase: MBM_00385.
Tetrahydrofolate <=> 10-Formyltetrahydrofolate. 10-Formyltetrahydrofolate + H2O <=> Formate + Tetrahydrofolate (R00944, EC 3.5.1.10). Catalysed by formyltetrahydrofolate deformylase: MBM_07523.
5,10-Methylenetetrahydrofolate <=> 5-Methyltetrahydrofolate. 5-Methyltetrahydrofolate + NADP+ <=> 5,10-Methylenetetrahydrofolate + NADPH + H+ (R01224, EC 1.5.1.53). Catalysed by methylenetetrahydrofolate reductase (NADPH): MBM_01665, MBM_08501.
Folinic acid <=> 5,10-Methenyltetrahydrofolate. ATP + Folinic acid + H+ <=> ADP + Orthophosphate + 5,10-Methenyltetrahydrofolate (R02301, EC 6.3.3.2). Catalysed by 5-formyltetrahydrofolate cyclo-ligase: MBM_01699.
Tetrahydrofolate <=> 10-Formyltetrahydrofolate. L-Methionyl-tRNA + 10-Formyltetrahydrofolate <=> Tetrahydrofolate + N-Formylmethionyl-tRNA (R03940, EC 2.1.2.9). Catalysed by methionyl-tRNA formyltransferase: MBM_05056.
Tetrahydrofolate <=> 5,10-Methenyltetrahydrofolate. 5'-Phosphoribosylglycinamide + 5,10-Methenyltetrahydrofolate + H2O <=> 5'-Phosphoribosyl-N-formylglycinamide + Tetrahydrofolate (R04326, EC 2.1.2.2). Catalysed by phosphoribosylglycinamide formyltransferase: MBM_05291.
Folate <=> Tetrahydrofolate. Tetrahydrofolate + 2 NADP+ <=> Folate + 2 NADPH + 2 H+ (R00940, EC 1.5.1.3). Catalysed by dihydrofolate reductase: MBM_00385.
Dihydrofolate <=> Folate. Dihydrofolate + NADP+ <=> Folate + NADPH + H+ (R02236, EC 1.5.1.3). Catalysed by dihydrofolate reductase: MBM_00385.
Thiosulfate <=> Sulfite. Thiosulfate + Cyanide ion <=> Sulfite + Thiocyanate (R01931, EC 2.8.1.1). Catalysed by thiosulfate/3-mercaptopyruvate sulfurtransferase: MBM_04766.
Sulfate <=> Adenylyl sulfate. ADP + Sulfate <=> Orthophosphate + Adenylyl sulfate (R00530, EC 2.7.7.5). Catalysed by sulfate adenylyltransferase (ADP) / ATP adenylyltransferase: MBM_01557.
Adenylyl sulfate <=> P1,P4-Bis(5'-adenosyl)tetraphosphate. Adenylyl sulfate + ATP <=> Sulfate + P1,P4-Bis(5'-adenosyl)tetraphosphate (R01618, EC 2.7.7.53). Catalysed by sulfate adenylyltransferase (ADP) / ATP adenylyltransferase: MBM_01557.
ADP <=> AMP. ADP + H2O <=> AMP + Orthophosphate (R00122, EC 3.6.1.5). Catalysed by Golgi apyrase: MBM_06708.
AMP <=> Adenosine. ATP + Adenosine <=> ADP + AMP (R00185, EC 2.7.1.20). Catalysed by adenosine kinase: MBM_03617.
AMP <=> Adenine. AMP + Diphosphate <=> Adenine + 5-Phospho-alpha-D-ribose 1-diphosphate (R00190, EC 2.4.2.7). Catalysed by adenine phosphoribosyltransferase: MBM_03955.
P1,P4-Bis(5'-adenosyl)tetraphosphate <=> ADP. ADP + ATP <=> Orthophosphate + P1,P4-Bis(5'-adenosyl)tetraphosphate (R00126, EC 2.7.7.53). Catalysed by sulfate adenylyltransferase (ADP) / ATP adenylyltransferase: MBM_01557.
ATP <=> 3',5'-Cyclic AMP. ATP <=> 3',5'-Cyclic AMP + Diphosphate (R00089, EC 4.6.1.1). Catalysed by adenylate cyclase: MBM_01388.
dATP <=> dADP. dATP + Pyruvate <=> dADP + Phosphoenolpyruvate (R01138, EC 2.7.1.40). Catalysed by pyruvate kinase: MBM_08731.
dADP <=> dAMP. ATP + dAMP <=> ADP + dADP (R01547, EC 2.7.4.3). Catalysed by adenylate kinase: MBM_02291; adenylate kinase: MBM_08257.
dAMP <=> Deoxyadenosine. dAMP + H2O <=> Deoxyadenosine + Orthophosphate (R02088, EC 3.1.3.5, 3.1.3.89). Catalysed by 5'-nucleotidase: MBM_05161; 5'-deoxynucleotidase: MBM_06544.
Deoxyadenosine <=> Deoxyinosine. Deoxyadenosine + H2O <=> Deoxyinosine + Ammonia (R02556, EC 3.5.4.4). Catalysed by adenosine deaminase CECR1: MBM_01052, MBM_05714, MBM_09982.
Sulfite <=> Sulfate. Sulfite + Oxygen + H2O <=> Sulfate + Hydrogen peroxide (R00533, EC 1.8.3.1). Catalysed by sulfite oxidase: MBM_04393.
L-Methionine <=> L-Methionine S-oxide. L-Methionine + Thioredoxin disulfide + H2O <=> L-Methionine S-oxide + Thioredoxin (R02025, EC 1.8.4.14). Catalysed by L-methionine (R)-S-oxide reductase: MBM_02175.
1-(5'-Phosphoribosyl)-5-amino-4-imidazolecarboxamide <=> 5-Amino-4-imidazolecarboxyamide. 1-(5'-Phosphoribosyl)-5-amino-4-imidazolecarboxamide + Diphosphate <=> 5-Amino-4-imidazolecarboxyamide + 5-Phospho-alpha-D-ribose 1-diphosphate (R04378, EC 2.4.2.7). Catalysed by adenine phosphoribosyltransferase: MBM_03955.
Hypoxanthine <=> Adenine. Adenine + H2O <=> Hypoxanthine + Ammonia (R01244, EC 3.5.4.2). Catalysed by adenine deaminase: MBM_01835.
Dimethylallyl diphosphate <=> tRNA containing 6-isopentenyladenosine. Dimethylallyl diphosphate + tRNA adenine <=> Diphosphate + tRNA containing 6-isopentenyladenosine (R01122, EC 2.5.1.75). Catalysed by tRNA dimethylallyltransferase: MBM_08214.
3-Methyl-2-oxobutanoic acid <=> [Dihydrolipoyllysine-residue (2-methylpropanoyl)transferase] S-(2-methylpropanoyl)dihydrolipoyllysine. 3-Methyl-2-oxobutanoic acid + Enzyme N6-(lipoyl)lysine <=> [Dihydrolipoyllysine-residue (2-methylpropanoyl)transferase] S-(2-methylpropanoyl)dihydrolipoyllysine + CO2 (R01701, EC 1.2.4.4). Catalysed by 2-oxoisovalerate dehydrogenase E1 component subunit alpha: MBM_07396; 2-oxoisovalerate dehydrogenase E1 component subunit beta: MBM_06483.
2-Oxobutanoate <=> 2-(alpha-Hydroxypropyl)thiamine diphosphate. 2-Oxobutanoate + Thiamin diphosphate <=> 2-(alpha-Hydroxypropyl)thiamine diphosphate + CO2 (R10996, EC 1.2.4.4). Catalysed by 2-oxoisovalerate dehydrogenase E1 component subunit alpha: MBM_07396; 2-oxoisovalerate dehydrogenase E1 component subunit beta: MBM_06483.
2-(alpha-Hydroxypropyl)thiamine diphosphate <=> Enzyme N6-(S-propyldihydrolipoyl)lysine. 2-(alpha-Hydroxypropyl)thiamine diphosphate + Enzyme N6-(lipoyl)lysine <=> Enzyme N6-(S-propyldihydrolipoyl)lysine + Thiamin diphosphate (R10997, EC 1.2.4.4). Catalysed by 2-oxoisovalerate dehydrogenase E1 component subunit alpha: MBM_07396; 2-oxoisovalerate dehydrogenase E1 component subunit beta: MBM_06483.
(S)-3-Methyl-2-oxopentanoic acid <=> [Dihydrolipoyllysine-residue (2-methylpropanoyl)transferase] S-(2-methylbutanoyl)dihydrolipoyllysine. (S)-3-Methyl-2-oxopentanoic acid + Enzyme N6-(lipoyl)lysine <=> [Dihydrolipoyllysine-residue (2-methylpropanoyl)transferase] S-(2-methylbutanoyl)dihydrolipoyllysine + CO2 (R04225, EC 1.2.4.4). Catalysed by 2-oxoisovalerate dehydrogenase E1 component subunit alpha: MBM_07396; 2-oxoisovalerate dehydrogenase E1 component subunit beta: MBM_06483.
(S)-2-Methylbutanoyl-CoA <=> [Dihydrolipoyllysine-residue (2-methylpropanoyl)transferase] S-(2-methylbutanoyl)dihydrolipoyllysine. (S)-2-Methylbutanoyl-CoA + Enzyme N6-(dihydrolipoyl)lysine <=> CoA + [Dihydrolipoyllysine-residue (2-methylpropanoyl)transferase] S-(2-methylbutanoyl)dihydrolipoyllysine (R03174, EC 2.3.1.168). Catalysed by 2-oxoisovalerate dehydrogenase E2 component (dihydrolipoyl transacylase): MBM_05909.
D-Fructose <=> D-Fructose 6-phosphate. ATP + D-Fructose <=> ADP + D-Fructose 6-phosphate (R00760, EC 2.7.1.1). Catalysed by hexokinase: MBM_09612, MBM_09896.
D-Fructose 1-phosphate <=> Glycerone phosphate. D-Fructose 1-phosphate <=> Glycerone phosphate + D-Glyceraldehyde (R02568, EC 4.1.2.13). Catalysed by fructose-bisphosphate aldolase, class II: MBM_01026, MBM_02656, MBM_05773, MBM_06188.
alpha-D-Glucose <=> beta-D-Glucose (R01602, EC 5.1.3.3). Catalysed by aldose 1-epimerase: MBM_05328.
beta-D-Glucose <=> beta-D-Glucose 6-phosphate. ATP + beta-D-Glucose <=> ADP + beta-D-Glucose 6-phosphate (R01600, EC 2.7.1.1). Catalysed by hexokinase: MBM_09612, MBM_09896.
alpha-D-Glucose <=> Dextrin. Dextrin + H2O <=> D-Glucose + Dextrin (R01791, EC 3.2.1.3). Catalysed by glucoamylase: MBM_04310, MBM_08967.
CTP <=> CMP. CTP + H2O <=> CMP + Diphosphate (R00515, EC 3.6.1.-). Catalysed by nucleoside triphosphate pyrophosphatase: MBM_03526.
CMP <=> Cytidine. CMP + H2O <=> Cytidine + Orthophosphate (R00511, EC 3.1.3.5). Catalysed by 5'-nucleotidase: MBM_05161.
Cytidine <=> Uridine. Cytidine + H2O <=> Uridine + Ammonia (R01878, EC 3.5.4.5). Catalysed by cytidine deaminase: MBM_05553.
Uracil <=> Cytosine. Cytosine + H2O <=> Uracil + Ammonia (R00974, EC 3.5.4.1). Catalysed by cytosine/creatinine deaminase: MBM_04901.
Malonate <=> Malonyl-CoA. ATP + Malonate + CoA <=> AMP + Diphosphate + Malonyl-CoA (R12300, EC 6.2.1.76, 6.2.1.-). Catalysed by malonyl-CoA/methylmalonyl-CoA synthetase: MBM_08760, MBM_09235.
Uracil <=> Pseudouridine 5'-phosphate. Uracil + D-Ribose 5-phosphate <=> Pseudouridine 5'-phosphate + H2O (R01055, EC 4.2.1.70). Catalysed by pseudouridylate synthase / pseudouridine kinase: MBM_01329.
CTP <=> CDP. CTP + H2O <=> CDP + Orthophosphate (R00569, EC 3.6.1.5). Catalysed by Golgi apyrase: MBM_06708.
CDP <=> CMP. ATP + CMP <=> ADP + CDP (R00512, EC 2.7.4.14). Catalysed by UMP-CMP kinase: MBM_01537, MBM_02918, MBM_09956.
CDP <=> CMP. CDP + H2O <=> CMP + Orthophosphate (R00514, EC 3.6.1.5). Catalysed by Golgi apyrase: MBM_06708.
UTP <=> UDP. UTP + H2O <=> UDP + Orthophosphate (R00159, EC 3.6.1.5). Catalysed by Golgi apyrase: MBM_06708.
dUDP <=> dUMP. ATP + dUMP <=> ADP + dUDP (R02098, EC 2.7.4.9). Catalysed by dTMP kinase: MBM_02708.
dUMP <=> dCMP. dCMP + H2O <=> dUMP + Ammonia (R01663, EC 3.5.4.12). Catalysed by dCMP deaminase: MBM_08870.
L-Lysine <=> (3S)-3,6-Diaminohexanoate (R00461, EC 5.4.3.2). Catalysed by lysine 2,3-aminomutase: MBM_05562.
D-Proline <=> 1-Pyrroline-2-carboxylate. D-Proline + Oxygen <=> 1-Pyrroline-2-carboxylate + Hydrogen peroxide (R02894, EC 1.4.3.3). Catalysed by D-amino-acid oxidase: MBM_02024, MBM_02443, MBM_03167, MBM_05129, MBM_09687.
Cadaverine <=> 5-Aminopentanal. Cadaverine + H2O + Oxygen <=> 5-Aminopentanal + Ammonia + Hydrogen peroxide (R06740, EC 1.4.3.21). Catalysed by primary-amine oxidase: MBM_05980, MBM_08181, MBM_09344.
(S)-2,3,4,5-Tetrahydropyridine-2-carboxylate <=> L-Pipecolate. L-Pipecolate + Oxygen <=> (S)-2,3,4,5-Tetrahydropyridine-2-carboxylate + Hydrogen peroxide (R02204, EC 1.5.3.7). Catalysed by sarcosine oxidase / L-pipecolate oxidase: MBM_05862.
D-Serine <=> Pyruvate. D-Serine <=> Pyruvate + Ammonia (R00221, EC 4.3.1.18). Catalysed by D-serine ammonia-lyase: MBM_03920.
L-Serine <=> Dehydroalanine. L-Serine <=> Dehydroalanine + H2O (R00590, EC 4.3.1.17). Catalysed by L-serine/L-threonine ammonia-lyase: MBM_03191, MBM_07784.
L-Serine <=> L-Cysteine. L-Serine + Hydrogen sulfide <=> L-Cysteine + H2O (R00891, EC 4.2.1.22). Catalysed by cystathionine beta-synthase: MBM_09114.
L-Serine <=> 5,10-Methylenetetrahydromethanopterin. L-Serine + 5,6,7,8-Tetrahydromethanopterin <=> 5,10-Methylenetetrahydromethanopterin + Glycine + H2O (R09099, EC 2.1.2.1). Catalysed by glycine hydroxymethyltransferase: MBM_06806, MBM_08091.
UDP-N-acetyl-alpha-D-glucosamine <=> Chitin. UDP-N-acetyl-alpha-D-glucosamine + Chitin <=> UDP + Chitin (R02335, EC 2.4.1.16). Catalysed by chitin synthase: MBM_00722, MBM_00723, MBM_01742, MBM_01977, MBM_06183, MBM_07930, MBM_08081.
Chitin <=> N-Acetyl-D-glucosamine. Chitin + H2O <=> N-Acetyl-D-glucosamine + Chitin (R01206, EC 3.2.1.14, 3.2.1.231). Catalysed by chitinase: MBM_00935, MBM_03960, MBM_04167, MBM_07444, MBM_07851; exo-chitodextrinase (reducing end): MBM_07106.
Chitin <=> Chitobiose. Chitin + H2O <=> Chitobiose + Chitin (R02334, EC 3.2.1.14). Catalysed by chitinase: MBM_00935, MBM_03960, MBM_04167, MBM_07444, MBM_07851.
Chitobiose <=> N-Acetyl-D-glucosamine. Chitobiose + H2O <=> 2 N-Acetyl-D-glucosamine (R00022, EC 3.2.1.52). Catalysed by beta-N-acetylhexosaminidase: MBM_05716; hexosaminidase: MBM_04741, MBM_09279.
Uroporphyrinogen I <=> Coproporphyrinogen I. Uroporphyrinogen I <=> Coproporphyrinogen I + 4 CO2 (R04972, EC 4.1.1.37). Catalysed by uroporphyrinogen decarboxylase: MBM_04898.
Heme <=> Cytochrome c. Cytochrome c <=> Apocytochrome c + Heme (R02480, EC 4.4.1.17). Catalysed by cytochrome c heme-lyase: MBM_06089, MBM_08034.
Heme <=> Heme O. Heme + H2O + trans,trans-Farnesyl diphosphate <=> Heme O + Diphosphate (R07411, EC 2.5.1.141). Catalysed by heme o synthase: MBM_09156.
Heme O <=> Heme A. Heme O + H2O + 2 Acceptor <=> Heme A + 2 Reduced acceptor (R07412, EC 1.17.99.9). Catalysed by heme a synthase: MBM_05137.
L-Proline <=> Hydroxyproline. L-Proline + 2-Oxoglutarate + Oxygen <=> Hydroxyproline + Succinate + CO2 (R01252, EC 1.14.11.2). Catalysed by prolyl 4-hydroxylase: MBM_08740, MBM_08897.
Hydroxyproline <=> L-1-Pyrroline-3-hydroxy-5-carboxylate. Hydroxyproline + NAD+ <=> L-1-Pyrroline-3-hydroxy-5-carboxylate + NADH + H+ (R03291, EC 1.5.1.2). Catalysed by pyrroline-5-carboxylate reductase: MBM_00210, MBM_04940.
Hydroxyproline <=> L-1-Pyrroline-3-hydroxy-5-carboxylate. Hydroxyproline + NADP+ <=> L-1-Pyrroline-3-hydroxy-5-carboxylate + NADPH + H+ (R03293, EC 1.5.1.2). Catalysed by pyrroline-5-carboxylate reductase: MBM_00210, MBM_04940.
alpha-D-Ribose 1-phosphate <=> D-Ribose 5-phosphate (R01057, EC 5.4.2.2). Catalysed by phosphoglucomutase: MBM_08593.
UMP <=> UTP. UTP + H2O <=> UMP + Diphosphate (R00662, EC 3.6.1.-). Catalysed by nucleoside triphosphate pyrophosphatase: MBM_03526.
UMP <=> Uridine. UMP + H2O <=> Uridine + Orthophosphate (R00963, EC 3.1.3.5). Catalysed by 5'-nucleotidase: MBM_05161.
UMP <=> Uracil. UMP + Diphosphate <=> Uracil + 5-Phospho-alpha-D-ribose 1-diphosphate (R00966, EC 2.4.2.9). Catalysed by uracil phosphoribosyltransferase: MBM_01874, MBM_03765.
Riboflavin <=> FMN. FMN + H2O <=> Riboflavin + Orthophosphate (R00548, EC 3.1.3.2). Catalysed by acid phosphatase: MBM_00199, MBM_02367; low molecular weight phosphotyrosine protein phosphatase: MBM_07931.
Thiamin diphosphate <=> Thiamin triphosphate. Thiamin diphosphate + ADP <=> Thiamin triphosphate + AMP (R11319, EC 2.7.4.3). Catalysed by adenylate kinase: MBM_02291.
1-Phosphatidyl-D-myo-inositol <=> Inositol 1-phosphate. 1-Phosphatidyl-D-myo-inositol + H2O <=> Inositol 1-phosphate + 1,2-Diacyl-sn-glycerol (R03332, EC 3.1.4.11, 4.6.1.13). Catalysed by 1-phosphatidylinositol phosphodiesterase: MBM_05780; phosphatidylinositol phospholipase C, delta: MBM_06059, MBM_09817.
Inositol 1-phosphate <=> myo-Inositol. Inositol 1-phosphate + H2O <=> myo-Inositol + Orthophosphate (R01185, EC 3.1.3.25). Catalysed by myo-inositol-1(or 4)-monophosphatase: MBM_00577, MBM_07855.
myo-Inositol + CDP-diacylglycerol <=> 1-Phosphatidyl-D-myo-inositol. CDP-diacylglycerol + myo-Inositol <=> CMP + 1-Phosphatidyl-D-myo-inositol (R01802, EC 2.7.8.11). Catalysed by CDP-diacylglycerol--inositol 3-phosphatidyltransferase: MBM_07668.
1-Phosphatidyl-D-myo-inositol <=> 1-Phosphatidyl-1D-myo-inositol 3-phosphate. ATP + 1-Phosphatidyl-D-myo-inositol <=> ADP + 1-Phosphatidyl-1D-myo-inositol 3-phosphate (R03362, EC 2.7.1.137). Catalysed by phosphatidylinositol 3-kinase: MBM_07534.
1-Phosphatidyl-D-myo-inositol <=> 1-Phosphatidyl-1D-myo-inositol 4-phosphate. 1-Phosphatidyl-1D-myo-inositol 4-phosphate + H2O <=> 1-Phosphatidyl-D-myo-inositol + Orthophosphate (R11680, EC 3.1.3.-). Catalysed by phosphatidylinositol 4-phosphatase: MBM_04751.
1-Phosphatidyl-1D-myo-inositol 4-phosphate <=> 1-Phosphatidyl-D-myo-inositol 4,5-bisphosphate. 1-Phosphatidyl-D-myo-inositol 4,5-bisphosphate + H2O <=> 1-Phosphatidyl-1D-myo-inositol 4-phosphate + Orthophosphate (R04404, EC 3.1.3.36). Catalysed by inositol polyphosphate 5-phosphatase INPP5B/F: MBM_08782; synaptojanin: MBM_04833.

Name of this pathway: Metabolic pathways - Drepanopeziza brunnea
KEGG pathway mbe01100
